One subsystem of AGORA2 Enterococcus faecium 1231502, a genome-scale metabolic model of Enterococcus faecium 1231502, version 2.01: 13 reactions and 2 genes.

1. isochorismate synthase, EC 5.4.99.6
   chorismate ⇌ Isochorismate  (cytosol)

2. 2 succinyl 6 hydroxy 2 4 cyclohexadiene 1 carboxylate synthase, EC 4.2.99.20, 2.2.1.9
   2-Oxoglutarate + H+ + Isochorismate ⇌ 2-Succinyl-6-hydroxy-2,4-cyclohexadiene-1-carboxylate + CO2 + Pyruvate  (cytosol)

3. O-succinylbenzoate-CoA synthase, EC 4.2.1.-
   2-Succinyl-6-hydroxy-2,4-cyclohexadiene-1-carboxylate → H2O + o-Succinylbenzoate  (cytosol)

4. o-succinylbenzoate-CoA ligase, EC 6.2.1.26
   ATP + CoA + o-Succinylbenzoate → AMP + Diphosphate + O-Succinylbenzoyl-CoA  (cytosol)

5. 1,4-dihydroxy-2-naphthoyl-CoA synthase
   H+ + O-Succinylbenzoyl-CoA → 1,4-Dihydroxy-2-naphthoyl-CoA + H2O  (cytosol)

6. 1,4-dihydroxy-2-naphthoyl-CoA hydrolase
   1,4-Dihydroxy-2-naphthoyl-CoA + H2O → CoA + 1,4-Dihydroxy-2-naphthoate + H+  (cytosol)

7. 1,4-dihydroxy-2-naphthoate octaprenyltransferase
   1,4-Dihydroxy-2-naphthoate + all-trans-Octaprenyl diphosphate → 2-Demethylmenaquinone 8 + CO2 + H+ + Diphosphate  (cytosol)
   Genes: 565657.5.1593.peg

8. S-adenosylmethione:2-demthylmenaquinone methyltransferase (menaquinone 8)
   2-Demethylmenaquinone 8 + S-Adenosyl-L-methionine ⇌ S-Adenosyl-L-homocysteine + H+ + Menaquinone 8  (cytosol)

9. S-adenosylmethione,2-demthylmenaquinone methyltransferase (menaquinone 7)
   S-Adenosyl-L-homocysteine + Menaquinol 7 + NADP+ → 2-Demethylmenaquinone 7 + S-Adenosyl-L-methionine + NADPH  (cytosol)

10. 1,4-dihydroxy-2-naphthoate polyprenyltransferase, EC 2.5.1.74
   2-Demethylmenaquinone 7 + CO2 + NADH + Diphosphate → 1,4-Dihydroxy-2-naphthoate + all-trans-Heptaprenyl diphosphate + NAD+  (cytosol)

11. 1,4-dihydroxy-2-naphthoate octaprenyltransferase, EC 2.5.1.74
   1,4-Dihydroxy-2-naphthoate + H+ + all-trans-Octaprenyl diphosphate → 2-Demethylmenaquinol 8 + CO2 + Diphosphate  (cytosol)

12. naphthoate synthase, EC 4.1.3.36
   O-Succinylbenzoyl-CoA → CoA + 1,4-Dihydroxy-2-naphthoate  (cytosol)

13. Octaprenyl-hydroxybenzoate decarboxylase, EC 4.1.1.-
   3-Octaprenyl-4-hydroxybenzoate + H+ → 2-Octaprenylphenol + CO2  (cytosol)
   Genes: 565657.5.670_6.peg

Subsystem: Ubiquinone and other terpenoid-quinone biosynthesis